Heavy Metal Tolerance in an organism or community that the file does not name
Subsystem of SRR9205599.asm1 (Gibbons-Lab/2021_microbiome_course_data), a genome-scale metabolic model of an organism or community that the file does not name. It holds 4 reactions and 3 genes.
The model file names no subsystems; reactions are grouped by the subsystem or pathway that their identifiers have in BiGG, VMH, KEGG or MetaCyc, so a group may be only a fragment of its pathway.

- Cadmium [cytosol] + H+ [periplasm] → Cadmium [extracellular space] + H+ [cytosol]. Cadmium  Cd2  transport out via proton antiport  cytosolexternal, encoded by k141_131_23 and k141_142_5 and k141_142_6.
- Cadmium [periplasm] + H+ [periplasm] → Cadmium [extracellular space] + H+ [cytosol]. Cadmium  Cd2  transport out via proton antiport  periplasmexternal, encoded by k141_131_23 and k141_142_5 and k141_142_6.
- H+ [periplasm] + Zinc [cytosol] → H+ [cytosol] + Zinc [extracellular space]. Zinc  Zn2  transport out via proton antiport  cytosolexternal, encoded by k141_131_23 and k141_142_5 and k141_142_6.
- H+ [periplasm] + Zinc [periplasm] → H+ [cytosol] + Zinc [extracellular space]. Zinc  Zn2  transport out via proton antiport  periplasmexternal, encoded by k141_131_23 and k141_142_5 and k141_142_6.